One subsystem of 939_or_mb1_mdr_rdr_dp_mb2_lib_bz_fix (JorgeAEP/JorgeEspejel_MasterThesis), a genome-scale metabolic model of an organism or community that the file does not name: 6 reactions and 8 genes.
The model file names no subsystems; reactions are grouped by the subsystem or pathway that their identifiers have in BiGG, VMH, KEGG or MetaCyc, so a group may be only a fragment of its pathway.

reaction | equation | compartment | EC | gene rule | PMID
1,3-propanediol dehydrogenase | 3-Hydroxypropanal + H+ + Nicotinamide adenine dinucleotide - reduced ⇌ 1,3-Propanediol + Nicotinamide adenine dinucleotide | cytosol | 1.1.1.202 | GFFONJ_00708 or GFFONJ_02051 | -
Glycerol-3-phosphate dehydrogenase (FAD) | Flavin adenine dinucleotide oxidized + Glycerol 3-phosphate ⇌ Dihydroxyacetone phosphate + Flavin adenine dinucleotide reduced | cytosol | 1.1.5.3, 1.1.99.5 | GFFONJ_04206 | -
Isobutyryl-CoA mutase | Butanoyl-CoA ⇌ Isobutyryl-CoA | cytosol | 5.4.99.13 | - | -
Inositol 2-dehydrogenase | Myo-Inositol + Nicotinamide adenine dinucleotide → 2-Inosose + H+ + Nicotinamide adenine dinucleotide - reduced | cytosol | 1.1.1.18 | GFFONJ_02374 or GFFONJ_03068 or GFFONJ_03998 | -
3-oxoacid CoA-transferase (Succinyl-CoA: acetoacetate) | Acetoacetate + Succinyl-CoA ⇌ Acetoacetyl-CoA + Succinate | cytosol | 2.8.3.5 | GFFONJ_00630 | -
Pyruvate,phosphate dikinase. | ATP + Phosphate + Pyruvate → AMP + H+ + Phosphoenolpyruvate + Diphosphate | cytosol | 2.7.9.1 | GFFONJ_00195 | -

Subsystem: Central Metabolism